Organism: Homo sapiens
Category: Metabolite Pathway / Metabolic

Description:
A triglyceride (TG, triacylglycerol, TAG, or triacylglyceride) is an ester derived from glycerol and three fatty acids. Triglycerides are the main constituents of body fat in humans and other animals, as well as vegetable fat. They are also present in the blood to enable the bidirectional transference of adipose fat and blood glucose from the liver, and are a major component of human skin oils. (Wikipedia) De novo biosynthesis of triglycerides is also known as the phosphatidic acid pathway, and it is mainly associated with the liver and adipose tissue. All membrane-localized enzymes are coloured dark green in the image. First, dihydroxyacetone phosphate (or glycerone phosphate) from glycolysis is used by the cytosolic enzyme glycerol-3-phosphate dehydrogenase [NAD(+)] to synthesize sn-glycerol 3-phosphate. Second, the mitochondrial outer membrane enzyme glycerol-3-phosphate acyltransferase esterifies an acyl-group to the sn-1 position of sn-glycerol 3-phosphate to form 1-acyl-sn-glycerol 3-phosphate (lysophosphatidic acid or LPA). The next three steps are localized to the endoplasmic reticulum membrane. The enzyme 1-acyl-sn-glycerol-3-phosphate acyltransferase converts LPA into phosphatidic acid (1,2-diacyl-sn-glycerol 3-phosphate) by esterifying an acyl-group to the sn-2 position of the glycerol backbone. Next, magnesium-dependent phosphatidate phosphatase catalyzes the conversion of phosphatidic acid into diacylglycerol. Last, the enzyme diacylglycerol O-acyltransferase synthesizes triacylglycerol from diacylglycerol and a fatty acyl-CoA.

Proteins:
Glycerol-3-phosphate acyltransferase 1, mitochondrial (GPAM, Q9HCL2); Glycerol-3-phosphate dehydrogenase [NAD(+)], cytoplasmic (GPD1, P21695); 1-acyl-sn-glycerol-3-phosphate acyltransferase alpha (AGPAT1, Q99943); Diacylglycerol O-acyltransferase 1 (DGAT1, O75907); Phosphatidate phosphatase LPIN1 (LPIN1, Q14693)

Metabolites:
Coenzyme A; DG(22:2(13Z,16Z)/20:0/0:0); Dihydroxyacetone phosphate; Docosadienoyl-CoA; Eicosanoyl-CoA; Eicosapentaenoyl-CoA; Glycerol 3-phosphate; Hydrogen Ion; LPA(22:2(13Z,16Z)/0:0); NAD; NADH; PA(22:2(13Z,16Z)/20:0); Phosphate; TG(22:2(13Z,16Z)/20:0/20:5(5Z,8Z,11Z,14Z,17Z)); Water

Reactions and transport:
1. NADH + Dihydroxyacetone phosphate + Hydrogen Ion => NAD + Glycerol 3-phosphate; catalysed by Glycerol-3-phosphate dehydrogenase [NAD(+)], cytoplasmic (GPD1)
2. Docosadienoyl-CoA + Glycerol 3-phosphate => Coenzyme A + LPA(22:2(13Z,16Z)/0:0); catalysed by Glycerol-3-phosphate acyltransferase 1, mitochondrial (GPAM)
3. Eicosanoyl-CoA + LPA(22:2(13Z,16Z)/0:0) => Coenzyme A + PA(22:2(13Z,16Z)/20:0); catalysed by 1-acyl-sn-glycerol-3-phosphate acyltransferase alpha (AGPAT1)
4. Water + PA(22:2(13Z,16Z)/20:0) => DG(22:2(13Z,16Z)/20:0/0:0) + Phosphate; catalysed by Phosphatidate phosphatase LPIN1 (LPIN1)
5. Eicosapentaenoyl-CoA + DG(22:2(13Z,16Z)/20:0/0:0) => Coenzyme A + TG(22:2(13Z,16Z)/20:0/20:5(5Z,8Z,11Z,14Z,17Z)); catalysed by Diacylglycerol O-acyltransferase 1 (DGAT1)

Linked pathways:
Glycolysis via Dihydroxyacetone phosphate

References:
PMID 18238778, PMID 21873652, PMID 16214399, PMID 8944226, PMID 24549054, PMID 7772607, PMID 14702039, PMID 17974005

Pathway: De Novo Triacylglycerol Biosynthesis TG(22:2(13Z,16Z)/20:0/20:5(5Z,8Z,11Z,14Z,17Z)) (SMP0025017, PW025892)